Biotin metabolism in Lactobacillus reuteri I5007
Subsystem of AGORA2 Lactobacillus reuteri I5007, a genome-scale metabolic model of Lactobacillus reuteri I5007, version 2.01. It holds 4 reactions and 8 genes.
Reactions are grouped by the subsystem they have in other AGORA2 strains.

1. Biotin-amide amidohydrolase (BAAH)
   Biotin amide + Water <-> Biotin + Ammonium  (cytoplasm)
   Genes: WP_003676257.1 or WP_016497148.1 or LRI_RS08920 or LRI_RS07870

2. biotin-[acetyl-CoA-carboxylase] ligase, irreversible (BACCLi), EC 6.2.1.11, 6.3.4.9, 6.3.4.10, 6.3.4.11, 6.3.4.15
   Biotinyl-5-AMP + Diphosphate -> ATP + Biotin + proton  (cytoplasm)
   Genes: LRI_RS05815

3. biotin-carboxyl-carrier-protein:carbon-dioxide ligase (ADP-forming) (BTNCLi)
   Holocarboxylase (biotin covalent bound to Lys residue of apoC) + ATP + Bicarbonate -> ADP + Carboxybiotin-carboxyl-carrier protein + proton + hydrogenphosphate  (cytoplasm)
   Genes: (LRI_RS04845 and LRI_RS05815 and LRI_RS04835 and LRI_RS05815) or WP_035161928.1

4. Biotinidase (Biotin) (BTND1), EC 3.5.1.12
   Biocytin + Water -> Biotin + L-lysine  (cytoplasm)
   Genes: WP_003676257.1 or LRI_RS08920 or WP_016497148.1 or LRI_RS07870

Genes: WP_003676257.1, WP_016497148.1, LRI_RS08920, LRI_RS07870, LRI_RS05815, LRI_RS04845, LRI_RS04835, WP_035161928.1